Cardiolipin Biosynthesis CL(i-14:0/i-14:0/i-18:0/i-21:0) (SMP0062522, PW063474)

Organism: Homo sapiens
Category: Disease

Description:
Cardiolipin (CL) is an important component of the inner mitochondrial membrane where it constitutes about 20% of the total lipid composition. It is essential for the optimal function of numerous enzymes that are involved in mitochondrial energy metabolism. (Wikipedia) Cardiolipin biosynthesis occurs mainly in the mitochondria, but there also exists an alternative synthesis route for CDP-diacylglycerol that takes place in the endoplasmic reticulum. This second route may supplement this pathway. All membrane-localized enzymes are coloured dark green in the image. First, dihydroxyacetone phosphate (or glycerone phosphate) from glycolysis is used by the cytosolic enzyme glycerol-3-phosphate dehydrogenase [NAD(+)] to synthesize sn-glycerol 3-phosphate. Second, the mitochondrial outer membrane enzyme glycerol-3-phosphate acyltransferase esterifies an acyl-group to the sn-1 position of sn-glycerol 3-phosphate to form 1-acyl-sn-glycerol 3-phosphate (lysophosphatidic acid or LPA). Third, the enzyme 1-acyl-sn-glycerol-3-phosphate acyltransferase converts LPA into phosphatidic acid (PA or 1,2-diacyl-sn-glycerol 3-phosphate) by esterifying an acyl-group to the sn-2 position of the glycerol backbone. PA is then transferred to the inner mitochondrial membrane to continue cardiolipin synthesis. Fourth, magnesium-dependent phosphatidate cytidylyltransferase catalyzes the conversion of PA into CDP-diacylglycerol. Fifth, CDP-diacylglycerol--glycerol-3-phosphate 3-phosphatidyltransferase synthesizes phosphatidylglycerophosphate (PGP). Sixth, phosphatidylglycerophosphatase and protein-tyrosine phosphatase dephosphorylates PGP to form phosphatidylglycerol (PG). Last, cardiolipin synthase catalyzes the synthesis of cardiolipin by transferring a phosphatidyl group from a second CDP-diacylglycerol to PG. It requires a divalent metal cation cofactor. Newly synthesized cardiolipins undergo remodeling, a process carried out by the enzyme tafazzin. A mutated tafazzin gene disrupts this post-synthetic remodeling and causes Barth syndrome (BTHS), an X-linked human disease (PMID: 16973164). BTHS patients seem to lack acyl specificity and consequently, many potential cardiolipin species can exist (PMID: 16226238).

Reactions:
1. NADH + Dihydroxyacetone phosphate + Hydrogen Ion => NAD + Glycerol 3-phosphate; catalysed by Glycerol-3-phosphate dehydrogenase [NAD(+)], cytoplasmic (GPD1)
2. Isotetradecanoyl-CoA + Glycerol 3-phosphate => Coenzyme A + LPA(i-14:0/0:0); catalysed by Glycerol-3-phosphate acyltransferase 1, mitochondrial (GPAM)
3. LPA(i-14:0/0:0) + Isotetradecanoyl-CoA => Coenzyme A + PA(i-14:0/i-14:0); catalysed by 1-acyl-sn-glycerol-3-phosphate acyltransferase epsilon (AGPAT5)
4. PA(i-14:0/i-14:0) + Cytidine triphosphate => CDP-DG(i-14:0/i-14:0) + Pyrophosphate; catalysed by Phosphatidate cytidylyltransferase 2 (CDS2); EC 2.7.7.41
5. CDP-DG(i-14:0/i-14:0) + Glycerol 3-phosphate => Cytidine monophosphate + PGP(i-14:0/i-14:0); catalysed by CDP-diacylglycerol--glycerol-3-phosphate 3-phosphatidyltransferase, mitochondrial (PGS1); EC 2.7.8.5
6. PGP(i-14:0/i-14:0) + Water => PG(i-14:0/i-14:0) + Phosphate; catalysed by Phosphatidylglycerophosphatase and protein-tyrosine phosphatase 1 (PTPMT1)
7. PG(i-14:0/i-14:0) + CDP-DG(i-18:0/i-21:0) => Cytidine monophosphate + CL(i-14:0/i-14:0/i-18:0/i-21:0); catalysed by Cardiolipin synthase (CRLS1)

Linked pathways:
Glycolysis via Dihydroxyacetone phosphate

Proteins:
Phosphatidate cytidylyltransferase 2 (CDS2, O95674); Cardiolipin synthase (CRLS1, Q9UJA2); CDP-diacylglycerol--glycerol-3-phosphate 3-phosphatidyltransferase, mitochondrial (PGS1, Q32NB8); Glycerol-3-phosphate acyltransferase 1, mitochondrial (GPAM, Q9HCL2); Glycerol-3-phosphate dehydrogenase [NAD(+)], cytoplasmic (GPD1, P21695); Phosphatidylglycerophosphatase and protein-tyrosine phosphatase 1 (PTPMT1, Q8WUK0); 1-acyl-sn-glycerol-3-phosphate acyltransferase epsilon (AGPAT5, Q9NUQ2)

Metabolites:
CDP-DG(i-14:0/i-14:0); CDP-DG(i-18:0/i-21:0); CL(i-14:0/i-14:0/i-18:0/i-21:0); Coenzyme A; Cytidine monophosphate; Cytidine triphosphate; Dihydroxyacetone phosphate; Glycerol 3-phosphate; Hydrogen Ion; Isotetradecanoyl-CoA; LPA(i-14:0/0:0); NAD; NADH; PA(i-14:0/i-14:0); PG(i-14:0/i-14:0); PGP(i-14:0/i-14:0); Phosphate; Pyrophosphate; Water

References:
PMID 16678169, PMID 21173190, PMID 22409430, PMID 18238778, PMID 16460752, PMID 24549054, PMID 7772607, PMID 14702039, PMID 17974005